1358.0 (lanl/friendlyNets): Carbon fixation in photosynthetic organisms
Organism: Lactococcus lactis
3 reactions and 3 genes.
The model file names no subsystems; reactions are grouped by the subsystem or pathway that their identifiers have in BiGG, VMH, KEGG or MetaCyc, so a group may be only a fragment of its pathway.

1. Sedoheptulose 1,7-bisphosphate D-glyceraldehyde-3-phosphate-lyase (rxn01334_c0), EC 4.1.2.-, 4.1.2.13
   Sedoheptulose 1,7-bisphosphate <=> D-Erythrose4-phosphate + Glycerone-phosphate  (cytosol)
   Genes: WP_003131457.1

2. D-Fructose 6-phosphate:D-glyceraldehyde-3-phosphate glycolaldehyde transferase (rxn00785_c0), EC 2.2.1.1
   D-fructose-6-phosphate + Glyceraldehyde3-phosphate <=> D-Xylulose5-phosphate + D-Erythrose4-phosphate  (cytosol)
   Genes: WP_029344136.1

3. D-fructose-6-phosphate D-erythrose-4-phosphate-lyase (adding phosphate; acetyl-phosphate-forming) (rxn00548_c0), EC 4.1.2.22
   Phosphate + D-fructose-6-phosphate => H2O + Acetylphosphate + D-Erythrose4-phosphate  (cytosol)
   Genes: WP_058203006.1